Cardiolipin Biosynthesis CL(18:1(11Z)/18:1(9Z)/22:6(4Z,7Z,10Z,13Z,16Z,19Z)/20:4(5Z,8Z,11Z,14Z)) (SMP0028668, PW029545)

Organism: Homo sapiens
Category: Metabolic

Summary:
Cardiolipin (CL) is an important component of the inner mitochondrial membrane where it constitutes about 20% of the total lipid composition. It is essential for the optimal function of numerous enzymes that are involved in mitochondrial energy metabolism. (Wikipedia) Cardiolipin biosynthesis occurs mainly in the mitochondria, but there also exists an alternative synthesis route for CDP-diacylglycerol that takes place in the endoplasmic reticulum. This second route may supplement this pathway. All membrane-localized enzymes are coloured dark green in the image. First, dihydroxyacetone phosphate (or glycerone phosphate) from glycolysis is used by the cytosolic enzyme glycerol-3-phosphate dehydrogenase [NAD(+)] to synthesize sn-glycerol 3-phosphate. Second, the mitochondrial outer membrane enzyme glycerol-3-phosphate acyltransferase esterifies an acyl-group to the sn-1 position of sn-glycerol 3-phosphate to form 1-acyl-sn-glycerol 3-phosphate (lysophosphatidic acid or LPA). Third, the enzyme 1-acyl-sn-glycerol-3-phosphate acyltransferase converts LPA into phosphatidic acid (PA or 1,2-diacyl-sn-glycerol 3-phosphate) by esterifying an acyl-group to the sn-2 position of the glycerol backbone. PA is then transferred to the inner mitochondrial membrane to continue cardiolipin synthesis. Fourth, magnesium-dependent phosphatidate cytidylyltransferase catalyzes the conversion of PA into CDP-diacylglycerol. Fifth, CDP-diacylglycerol--glycerol-3-phosphate 3-phosphatidyltransferase synthesizes phosphatidylglycerophosphate (PGP). Sixth, phosphatidylglycerophosphatase and protein-tyrosine phosphatase dephosphorylates PGP to form phosphatidylglycerol (PG). Last, cardiolipin synthase catalyzes the synthesis of cardiolipin by transferring a phosphatidyl group from a second CDP-diacylglycerol to PG. It requires a divalent metal cation cofactor.

Proteins:
Phosphatidate cytidylyltransferase 2 (CDS2, O95674); Cardiolipin synthase (CRLS1, Q9UJA2); CDP-diacylglycerol--glycerol-3-phosphate 3-phosphatidyltransferase, mitochondrial (PGS1, Q32NB8); Glycerol-3-phosphate acyltransferase 1, mitochondrial (GPAM, Q9HCL2); Glycerol-3-phosphate dehydrogenase [NAD(+)], cytoplasmic (GPD1, P21695); Phosphatidylglycerophosphatase and protein-tyrosine phosphatase 1 (PTPMT1, Q8WUK0); 1-acyl-sn-glycerol-3-phosphate acyltransferase epsilon (AGPAT5, Q9NUQ2)

Metabolites:
CDP-DG(18:1(11Z)/18:1(9Z)); CDP-DG(22:6(4Z,7Z,10Z,13Z,16Z,19Z)/20:4(5Z,8Z,11Z,14Z)); CL(18:1(11Z)/18:1(9Z)/22:6(4Z,7Z,10Z,13Z,16Z,19Z)/20:4(5Z,8Z,11Z,14Z)); Coenzyme A; Cytidine monophosphate; Cytidine triphosphate; Dihydroxyacetone phosphate; Glycerol 3-phosphate; Hydrogen Ion; LPA(18:1(11Z)/0:0); NAD; NADH; Oleoyl-CoA; PA(18:1(11Z)/18:1(9Z)); PG(18:1(11Z)/18:1(9Z)); PGP(18:1(11Z)/18:1(9Z)); Phosphate; Pyrophosphate; Water; cis-Vaccenoyl-CoA

Reactions and transport:
1. NADH + Dihydroxyacetone phosphate + Hydrogen Ion => NAD + Glycerol 3-phosphate; catalyst: Glycerol-3-phosphate dehydrogenase [NAD(+)], cytoplasmic (GPD1)
2. Glycerol 3-phosphate + cis-Vaccenoyl-CoA => Coenzyme A + LPA(18:1(11Z)/0:0); catalyst: Glycerol-3-phosphate acyltransferase 1, mitochondrial (GPAM)
3. Oleoyl-CoA + LPA(18:1(11Z)/0:0) => Coenzyme A + PA(18:1(11Z)/18:1(9Z)); catalyst: 1-acyl-sn-glycerol-3-phosphate acyltransferase epsilon (AGPAT5)
4. Cytidine triphosphate + PA(18:1(11Z)/18:1(9Z)) => CDP-DG(18:1(11Z)/18:1(9Z)) + Pyrophosphate; catalyst: Phosphatidate cytidylyltransferase 2 (CDS2); EC 2.7.7.41
5. CDP-DG(18:1(11Z)/18:1(9Z)) + Glycerol 3-phosphate => Cytidine monophosphate + PGP(18:1(11Z)/18:1(9Z)); catalyst: CDP-diacylglycerol--glycerol-3-phosphate 3-phosphatidyltransferase, mitochondrial (PGS1); EC 2.7.8.5
6. PGP(18:1(11Z)/18:1(9Z)) + Water => PG(18:1(11Z)/18:1(9Z)) + Phosphate; catalyst: Phosphatidylglycerophosphatase and protein-tyrosine phosphatase 1 (PTPMT1)
7. CDP-DG(22:6(4Z,7Z,10Z,13Z,16Z,19Z)/20:4(5Z,8Z,11Z,14Z)) + PG(18:1(11Z)/18:1(9Z)) => Cytidine monophosphate + CL(18:1(11Z)/18:1(9Z)/22:6(4Z,7Z,10Z,13Z,16Z,19Z)/20:4(5Z,8Z,11Z,14Z)); catalyst: Cardiolipin synthase (CRLS1)

Linked pathways:
Glycolysis via Dihydroxyacetone phosphate

References:
PMID 16678169, PMID 21173190, PMID 22409430, PMID 18238778, PMID 16460752, PMID 24549054, PMID 7772607, PMID 14702039, PMID 17974005